One subsystem of ZS_bin_24_pep (JianfengLiu1/Biohydrogen_GEMs_iMeta), a genome-scale metabolic model of an organism or community that the file does not name: 4 reactions and 2 genes.
The model file names no subsystems; reactions are grouped by the subsystem or pathway that their identifiers have in BiGG, VMH, KEGG or MetaCyc, so a group may be only a fragment of its pathway.

1. Dihydrodipicolinate reductase (NADH) reversible, EC 1.3.1.26
   2,3-Dihydrodipicolinate + H+ + NADH → NAD+ + 2,3,4,5-Tetrahydrodipicolinate  (cytosol)
   Genes: ZS_bin_24_GM000101

2. L-2,3,4,5-tetrahydrodipicolinate N2-acetyltransferase, EC 2.3.1.-, 2.3.1.89
   Acetyl-CoA + H2O + 2,3,4,5-Tetrahydrodipicolinate ⇌ CoA + N-Acetyl-L-2-amino-6-oxopimelate  (cytosol)

3. E N-acetyl-L,L-diaminopimelate aminotransferase, EC 2.6.1.-
   L-Glutamate + N-Acetyl-L-2-amino-6-oxopimelate ⇌ 2-Oxoglutarate + N6-Acetyl-LL-2,6-diaminoheptanedioate  (cytosol)
   Genes: ZS_bin_24_GM000731

4. N-acetyl-L,L-diaminopimelate deacetylase, EC 3.5.1.47
   H2O + N6-Acetyl-LL-2,6-diaminoheptanedioate ⇌ LL-2,6-Diaminoheptanedioate + Acetate  (cytosol)

Subsystem: Lysine biosynthesis